Ochrobactrum_SEED_model (davidarturolr/BCOM4102): Exchange and demand reactions
Organism: an organism or community that the file does not name
92 reactions.

Boundary reactions, extracellular_0, both ways: H+; L-methionine R-oxide; Glycine; Salicin; GLUM; D-Fructose; Glycerol-3-phosphate; H2O; D-Mannitol; L-Arginine; Ornithine; Maltose; L-Methionine; Zn2+; fe3; L-Histidine; D-Glucose; Sucrose; Dulcose; D-Serine; Spermidine; L-Serine; Ferrichrome; D-Methionine; N-Acetyl-D-glucosamine; Ursin; Putrescine; Amylotriose; Sorbitol; D-Alanine; Galactose; D-Galactonate; Mg; K+; D-Mannose; Na+; L-Methionine S-oxide; Cl-; Phosphate; TRHL; HYXN; Maltohexaose; BIOT; Mn2+; O2; L-Lysine; CO2; S-Adenosyl-L-methionine; Cytidine; Menaquinone 7; Riboflavin; Ca2+; Heme; Myristic acid; L-Valine; ddca; L-Leucine; Cu2+; Palmitate; L-Asparagine; 3',5'-Cyclic CMP; Oxidized glutathione; N2; Dephospho-CoA; NADP; Sulfate; ocdca; TTP; meso-2,6-Diaminopimelate; Deoxycytidine; Nitrite; L-Isoleucine; AMP; L-Phenylalanine; L-Tryptophan; dGTP; Niacin; Co2+; Cobinamide; Folate; ACTN; dATP; Thiamin; Deoxyguanosine; Lanosterol; GTP; L-Tyrosine; Ala-Leu; Aminoethanol; CoA.
Boundary reactions, cytosol_0, both ways: S-Adenosyl-4-methylthio-2-oxobutanoate; Biomass.